Generated by homology with MetaCyc database (JunGeng/Microbiota-D3): L-tryptophan biosynthesis
Organism: Haemophilus parainfluenzae ATCC 33392
6 reactions and 7 genes.

- chorismate + L-glutamine <=> anthranilate + L-glutamate + H+ + pyruvate in the system. anthranilate synthase (EC 4.1.3.27), encoded by trpE or I6H57_RS04255 or trpD or WP_005696484.1. Rhea 21735; KEGG R00986.
- N-(5-phosphoribosyl)-anthranilate + diphosphate <=> anthranilate + 5-phospho-alpha-D-ribose 1-diphosphate in the system. anthranilate phosphoribosyl transferase;anthranilate phosphoribosyltransferase (EC 2.4.2.18), encoded by I6H57_RS04255 or trpD or WP_005696484.1. Rhea 11771; KEGG R01073.
- N-(5-phosphoribosyl)-anthranilate => 1-(o-carboxyphenylamino)-1'-deoxyribulose 5'-phosphate in the system. phosphoribosylanthranilate isomerase (EC 5.3.1.24), encoded by WP_080553574.1. Rhea 21541; KEGG R03509.
- 1-(o-carboxyphenylamino)-1'-deoxyribulose 5'-phosphate + H+ => CO2 + (1S,2R)-1-C-(indol-3-yl)glycerol 3-phosphate + H2O in the system. indole-3-glycerol phosphate synthase (EC 4.1.1.48), encoded by WP_080553574.1. Rhea 23477; KEGG R03508.
- (1S,2R)-1-C-(indol-3-yl)glycerol 3-phosphate <=> D-glyceraldehyde 3-phosphate + indole in the system. Indole-3-glycerol phosphate lyase;;indoleglycerol phosphate aldolase;indole-3-glycerol phosphate lyase (EC 4.1.2.8), encoded by trpA. Rhea 14084; KEGG R02340.
- indole + L-serine => L-tryptophan + H2O in the system. tryptophan synthase;tryptophan synthase beta subunit dimer (EC 4.2.1.122), encoded by trpB. Rhea 26435; KEGG R00674.

Genes: WP_080553574.1, trpB, trpA, trpE, I6H57_RS04255, trpD, WP_005696484.1